Path2Models BMID000000141645: Aflatoxin biosynthesis
Organism: Lactobacillus casei (strain ATCC 334)
1 reaction and 4 genes.
The model assigns no subsystems; reactions are grouped by the KEGG pathway of their KEGG reaction, so a group may be only a fragment of its pathway. Arrows are two-way because the pipeline did not curate directions.

1. Acetyl-CoA:carbon-dioxide ligase (ADP-forming), EC 6.4.1.2
   H(+) + malonyl-CoA(5-) + ADP + phosphate <-> acetyl-CoA(4-) + ATP + bicarbonate  (intracellular)
   Genes: LSEI_2109 or LSEI_2110 or LSEI_2111 or LSEI_2113